Hyphomicrobium-nitrativorans (paromita98/RECONSTRUCTION-OF-GENOME-SCALE-METABOLIC-MODEL): tunicamycin biosynthesis
Organism: Hyphomicrobium nitrativorans
15 reactions and 1 gene.

reaction | equation | compartment | EC | gene rule | PMID
NAD+ phosphohydrolase | H2O + NAD → 2 H+ + AMP + Nicotinamide ribonucleotide | cytosol | 3.6.1.9, 3.6.1.19 | NC_022997_1_66324_65731 | -
FAD nucleotidohydrolase | H2O + FAD → 2 H+ + AMP + FMN | cytosol | 3.6.1.9, 3.6.1.19 | NC_022997_1_66324_65731 | -
UDP-glucose glucophosphohydrolase | H2O + UDP-glucose → 2 H+ + UMP + Glucose-1-phosphate | cytosol | 3.6.1.9, 3.6.1.19 | NC_022997_1_66324_65731 | -
GTP diphosphohydrolase (diphosphate-forming) | H2O + GTP → 2 H+ + PPi + GMP | cytosol | 3.6.1.9, 3.6.1.19 | NC_022997_1_66324_65731 | -
3'-phosphoadenylyl-sulfate sulfohydrolase | H2O + 3-phosphoadenylylsulfate → 2 H+ + Adenosine 3-5-bisphosphate + Sulfate | cytosol | 3.6.1.9, 3.6.1.19 | NC_022997_1_66324_65731 | -
Uridine triphosphate pyrophosphohydrolase | H2O + UTP → 2 H+ + PPi + UMP | cytosol | 3.6.1.9, 3.6.1.19 | NC_022997_1_66324_65731 | -
Inosine 5'-triphosphate pyrophosphohydrolase | H2O + ITP → 2 H+ + PPi + IMP | cytosol | 3.6.1.9, 3.6.1.19 | NC_022997_1_66324_65731 | -
2'-Deoxyguanosine 5'-triphosphate diphosphohydrolase | H2O + dGTP → 2 H+ + PPi + dGMP | cytosol | 3.6.1.9, 3.6.1.19 | NC_022997_1_66324_65731 | -
dUTP nucleotidohydrolase | H2O + dUTP → 2 H+ + PPi + dUMP | cytosol | 3.6.1.9, 3.6.1.19 | NC_022997_1_66324_65731 | -
XTP pyrophosphohydrolase | H2O + XTP → 2 H+ + PPi + XMP | cytosol | 3.6.1.9, 3.6.1.19 | NC_022997_1_66324_65731 | -
Deamino-NAD+ nucleotidohydrolase | H2O + Deamido-NAD → 2 H+ + AMP + Nicotinate ribonucleotide | cytosol | 3.6.1.9, 3.6.1.19 | NC_022997_1_66324_65731 | -
Dephospho-CoA nucleotidohydrolase | H2O + Dephospho-CoA → 2 H+ + AMP + Phosphopantetheine | cytosol | 3.6.1.9, 3.6.1.19 | NC_022997_1_66324_65731 | -
2'-Deoxyinosine-5'-triphosphate pyrophosphohydrolase | H2O + dITP → 2 H+ + PPi + dIMP | cytosol | 3.6.1.9, 3.6.1.19 | NC_022997_1_66324_65731 | -
Dinucleotide nucleotidohydrolase | H2O + Dinucleotide → 2 Mononucleotide | cytosol | 3.6.1.9, 3.6.1.19 | NC_022997_1_66324_65731 | -
inosine triphosphate pyrophosphatase | H2O + 6-Thioinosine-5'-triphosphate → H+ + PPi + 6-Thioinosine 5'-monophosphate | cytosol | 3.6.1.9, 3.6.1.19 | NC_022997_1_66324_65731 | -